KBase model GCF_000730245.1: Exchange and demand reactions
Organism: endosymbiont of Acanthamoeba sp. UWC8
46 reactions.

Boundary reactions, extracellular space, leaves the system: CO2; Gly-Gln; Gly-Tyr; Gly-Phe; ala-L-asp-L; Gly-Leu; Gly-Cys; ala-L-glu-L; Hg2+; gly-glu-L; met-L-ala-L; 2-Oxoglutarate; Ala-His; Gly-Met; Cys-Gly; ala-L-Thr-L; L-Malate; Ala-Gln; Cd2+; gly-pro-L; L-alanylglycine; Ala-Leu; gly-asn-L; L-Glutamate; gly-asp-L; Pb; L-Proline.

Boundary reactions, extracellular space, both ways: Fe2+; Co2+; Zn2+; Mg; Cl-; Mn2+; fe3; D-Glucose; NH3; Na+; Phosphate; Ca2+; K+; O2; H+; H2O; Cu2+; Sulfate.

Boundary reactions, cytosol, leaves the system: Biomass.